One subsystem of AGORA2 Bifidobacterium bifidum PRL2010, a genome-scale metabolic model of Bifidobacterium bifidum PRL2010, version 2.01: 6 reactions and 6 genes.

- 4 Fe2+ + 4 proton + O2 → 4 Fe3+ + 2 Water in the cytosol. Ferroxidase (EC 1.16.3.1), encoded by 702459.6.peg.36.
- ATP + GTP → AMP + Guanosine 3-diphosphate 5-triphosphate + proton in the cytosol. GTP diphosphokinase (EC 2.7.6.5), encoded by 702459.6.peg.1305 or 702459.6.peg.1339.
- Water + NMN → hydrogenphosphate + N-Ribosylnicotinamide in the cytosol. 5-Nucleotidase (dTMP) (EC 3.1.3.35, 3.1.3.5, 3.1.3.89), encoded by 702459.6.peg.1575.
- ATP + Riboflavin → ADP + FMN + proton in the cytosol. Riboflavin Kinase (EC 2.7.1.26), encoded by 702459.3.1573_17_19.peg.
- ATP + FMN + proton → Flavin adenine dinucleotide oxidized + Diphosphate in the cytosol. FMN Adenylyltransferase (EC 2.7.7.2), encoded by 702459.3.1573_17_19.peg.
- FMN + proton + Nicotinamide adenine dinucleotide phosphate - reduced → Reduced FMN + Nicotinamide adenine dinucleotide phosphate in the cytosol. FMN reductase (EC 1.5.1.29), encoded by 702459.6.peg.1884.

Subsystem: Vitamin B2 metabolism